Pathway: Degradation of aromatic compounds - Bos taurus (cow)
KEGG pathway bta01220
Organism: Bos taurus (cow) (Eukaryotes > Animals > Mammals > Artiodactyla)
Derived from the reference map by orthology, which does not show that the pathway is active here.
Class: Pathway map

Microorganisms are known to be capable of degrading diverse chemical substances including man-made chemicals in the environment that are mostly aromatic compounds. This diagram illustrates combination patterns of reaction modules for biodegradation of aromatic compounds, consisting of three main types of ring dihydroxylation modules, followed by meta- or ortho-cleavage modules, together with an optional preprocessing module for converting methyl group to carboxyl group on the aromatic ring.

Reactions:
- epsilon-Caprolactone => 6-Hydroxyhexanoic acid. epsilon-Caprolactone + H2O <=> 6-Hydroxyhexanoic acid (R03751, EC 3.1.1.17). Catalysed by gluconolactonase: RGN (280910).
- 6-Hydroxyhexanoic acid => Adipate semialdehyde. 6-Hydroxyhexanoic acid + NADP+ <=> Adipate semialdehyde + NADPH + H+ (R05231, EC 1.1.1.2). Catalysed by alcohol dehydrogenase (NADP+): AKR1A1 (618607).
- 1-Hydroxymethylnaphthalene => 1-Naphthaldehyde. 1-Hydroxymethylnaphthalene + NAD+ <=> 1-Naphthaldehyde + NADH + H+ (R06917, EC 1.1.1.1). Catalysed by S-(hydroxymethyl)glutathione dehydrogenase / alcohol dehydrogenase: ADH5 (505515).
- (2-Naphthyl)methanol => 2-Naphthaldehyde. (2-Naphthyl)methanol + NAD+ <=> 2-Naphthaldehyde + NADH + H+ (R06927, EC 1.1.1.1). Catalysed by S-(hydroxymethyl)glutathione dehydrogenase / alcohol dehydrogenase: ADH5.
